# Cardiolipin Biosynthesis CL(i-13:0/14:0/16:0/i-22:0) (PW233081)

Organism: Homo sapiens
Category: Metabolic

## Description
Cardiolipin (CL) is an important component of the inner mitochondrial membrane where it constitutes about 20% of the total lipid composition. It is essential for the optimal function of numerous enzymes that are involved in mitochondrial energy metabolism (Wikipedia). Cardiolipin biosynthesis occurs mainly in the mitochondria, but there also exists an alternative synthesis route for CDP-diacylglycerol that takes place in the endoplasmic reticulum. This second route may supplement this pathway. All membrane-localized enzymes are coloured dark green in the image. First, dihydroxyacetone phosphate (or glycerone phosphate) from glycolysis is used by the cytosolic enzyme glycerol-3-phosphate dehydrogenase [NAD(+)] to synthesize sn-glycerol 3-phosphate. Second, the mitochondrial outer membrane enzyme glycerol-3-phosphate acyltransferase esterifies an acyl-group to the sn-1 position of sn-glycerol 3-phosphate to form 1-acyl-sn-glycerol 3-phosphate (lysophosphatidic acid or LPA). Third, the enzyme 1-acyl-sn-glycerol-3-phosphate acyltransferase converts LPA into phosphatidic acid (PA or 1,2-diacyl-sn-glycerol 3-phosphate) by esterifying an acyl-group to the sn-2 position of the glycerol backbone. PA is then transferred to the inner mitochondrial membrane to continue cardiolipin synthesis. Fourth, magnesium-dependent phosphatidate cytidylyltransferase catalyzes the conversion of PA into CDP-diacylglycerol. Fifth, CDP-diacylglycerol--glycerol-3-phosphate 3-phosphatidyltransferase synthesizes phosphatidylglycerophosphate (PGP). Sixth, phosphatidylglycerophosphatase and protein-tyrosine phosphatase dephosphorylates PGP to form phosphatidylglycerol (PG). Last, cardiolipin synthase catalyzes the synthesis of cardiolipin by transferring a phosphatidyl group from a second CDP-diacylglycerol to PG. It requires a divalent metal cation cofactor.

## Proteins
Glycerol-3-phosphate dehydrogenase [NAD(+)], cytoplasmic (GPD1, P21695); 1-Acyl-sn-glycerol-3-phosphate acyltransferase epsilon (AGPAT5, Q9NUQ2); Phosphatidate cytidylyltransferase 2 (CDS2, O95674); CDP-diacylglycerol--glycerol-3-phosphate 3-phosphatidyltransferase, mitochondrial (PGS1, Q32NB8); Phosphatidylglycerophosphatase and protein-tyrosine phosphatase 1 (PTPMT1, Q8WUK0); Cardiolipin synthase (CRLS1, Q9UJA2); Glycerol-3-phosphate acyltransferase

## Genes in the diagram
GPAM

## Metabolites
Coenzyme A; Cytidine monophosphate; Cytidine triphosphate; Dihydroxyacetone phosphate; Glycerol 3-phosphate; Hydrogen Ion; Isotridecanoyl-CoA; LysoPA(i-13:0/0:0); NAD; NADH; PG(16:0/16:0); Phosphate; Pyrophosphate; Tetradecanoyl-CoA ; Water

## Reactions among these elements
1. Dihydroxyacetone phosphate + NADH => Glycerol 3-phosphate + NAD; catalyst: Glycerol-3-phosphate dehydrogenase [NAD(+)], cytoplasmic (GPD1)
2. Isotridecanoyl-CoA + Glycerol 3-phosphate => Coenzyme A + LysoPA(i-13:0/0:0); catalyst: Glycerol-3-phosphate acyltransferase (GPAM)

## References
PMID 16678169, PMID 21173190, PMID 22409430, PMID 16460752